A KEGG organism pathway
Organism: Brevundimonas sp. DS20 (Prokaryotes > Bacteria > Alphaproteobacteria > Brevundimonas)
Projected from a reference pathway through KEGG orthologs, so not all of it need apply to this organism.

Reactions
  3-Chloro-2-methyldienelactone => 3-Chloro-2-methylmaleylacetate. 3-Chloro-2-methyldienelactone + H2O <=> 3-Chloro-2-methylmaleylacetate (R09220, EC 3.1.1.45). Catalysed by carboxymethylenebutenolidase: JL11_00365, JL11_03645.
  2-Chloro-5-methyl-cis-dienelactone => 2-Chloro-5-methylmaleylacetate. 2-Chloro-5-methyl-cis-dienelactone + H2O <=> 2-Chloro-5-methylmaleylacetate (R09222, EC 3.1.1.45). Catalysed by carboxymethylenebutenolidase: JL11_00365, JL11_03645.
  2-Chloro-5-methylmaleylacetate => 5-Methylmaleylacetate. 2-Chloro-5-methylmaleylacetate + NADH + H+ <=> 5-Methylmaleylacetate + NAD+ + Hydrochloric acid (R09223, EC 1.3.1.32). Catalysed by maleylacetate reductase: JL11_00360.
  5-Methylmaleylacetate => 2-Methyl-3-oxoadipate. 5-Methylmaleylacetate + NADH + H+ <=> 2-Methyl-3-oxoadipate + NAD+ (R09224, EC 1.3.1.32). Catalysed by maleylacetate reductase: JL11_00360.

Name of this pathway: Toluene degradation - Brevundimonas sp. DS20
KEGG pathway brd00623
Class: Metabolism > Xenobiotics biodegradation and metabolism
